Tropane, piperidine and pyridine alkaloid biosynthesis in Methylocella silvestris (strain BL2 / DSM 15510 / NCIMB 13906)
Subsystem of Path2Models BMID000000141260, a genome-scale metabolic model of Methylocella silvestris (strain BL2 / DSM 15510 / NCIMB 13906). It holds 3 reactions and 4 genes.
The model assigns no subsystems; reactions are grouped by the KEGG pathway of their KEGG reaction, so a group may be only a fragment of its pathway. Arrows are two-way because the pipeline did not curate directions.

1. L-Phenylalanine:2-oxoglutarate aminotransferase, EC 2.6.1.1, 2.6.1.24, 2.6.1.42, 2.6.1.5, 2.6.1.57, 2.6.1.58, 2.6.1.60, 2.6.1.7, 2.6.1.9
   2-oxoglutarate + L-phenylalanine <=> keto-phenylpyruvate + L-glutamate  (intracellular)
   Genes: Msil_1208 or Msil_2961

2. L-phenylalanine:pyruvate aminotransferase, EC 2.6.1.58
   pyruvate + L-phenylalanine <=> keto-phenylpyruvate + L-alanine zwitterion  (intracellular)
   Genes: Msil_1208 or Msil_2961

3. putrescine:putrescine 4-aminobutyltransferase (ammonia-forming), EC 2.5.1.44
   NH4(+) + sym-homospermidinium(3+) <=> 2 putrescine  (intracellular)
   Genes: Msil_1154 or MetaCyc_GCND_1178_MONOMER